Aminobenzoate degradation in an organism or community that the file does not name
Subsystem of Model Exported from COBRA Toolbox (gibbslab/GSMs), a genome-scale metabolic model of an organism or community that the file does not name. It holds 6 reactions and 6 genes.
The model file names no subsystems; reactions are grouped by the subsystem or pathway that their identifiers have in BiGG, VMH, KEGG or MetaCyc, so a group may be only a fragment of its pathway.

reaction | equation | compartment | EC | gene rule | PMID
Benzoyl phosphate phosphohydrolase | H2O + Benzoyl phosphate <-> Orthophosphate + Benzoate | cytosol | - | 102603974 | -
Acylamide aminohydrolase | H2O + Benzamide <-> NH3 + Benzoate | cytosol | - | 102592174 and 102579686 and 107063080 | -
4-Nitrophenyl phosphate phosphohydrolase | H2O + 4_Nitrophenyl phosphate <-> Orthophosphate + 4_Nitrophenol | cytosol | - | 102582148 | -
rxn03577 | 3 H+ + Oxygen + 4_Nitrocatechol <-> H2O + Nitrite + Benzene_1,2,4_triol | cytosol | - | 102605728 | -
rxn07511 | Oxygen + Phenylboronic acid <-> Phenol + Boric acid | cytosol | - | 102605728 | -
rxn07514 | Oxygen + Aniline <-> NH3 + Catechol | cytosol | - | 102605728 | -

Genes: 102603974, 102582148, 102605728, 102592174, 102579686, 107063080